B22L (wtscott31/megasphaera-mjr8396c-gem): sucrose degradation III (sucrose invertase)
Organism: an organism or community that the file does not name
47 reactions and 7 genes.

reaction | equation | compartment | EC | gene rule | PMID
sucrose glucohydrolase | H2O + Sucrose -> D-Glucose + D-Fructose | cytosol | 3.2.1.26, 3.2.1.48 | NZ_CP007443_1_1294 or NZ_CP007443_1_1414 or NZ_CP007443_1_1458 or NZ_CP007443_1_1691 or NZ_CP007443_1_471 | -
ATP:D-glucose 6-phosphotransferase | D-Glucose + ATP -> H+ + ADP + D-glucose-6-phosphate | cytosol | 2.7.1.1, 2.7.1.2 | NZ_CP007443_1_1024 | -
D-glucose-6-phosphate aldose-ketose-isomerase | D-glucose-6-phosphate <-> D-fructose-6-phosphate | cytosol | 5.3.1.9 | NZ_CP007443_1_242 | -
beta-D-Glucose 6-phosphate ketol-isomerase | beta-D-Glucose 6-phosphate <-> D-fructose-6-phosphate | cytosol | 5.3.1.9 | NZ_CP007443_1_242 | -
alpha-D-Glucose 6-phosphate ketol-isomerase | D-glucose-6-phosphate <-> beta-D-Glucose 6-phosphate | cytosol | 5.3.1.9 | NZ_CP007443_1_242 | -
ITP:D-glucose 6-phosphotransferase | D-Glucose + ITP -> H+ + D-glucose-6-phosphate + IDP | cytosol | 2.7.1.1, 2.7.1.2 | NZ_CP007443_1_1024 | -
dATP:D-glucose 6-phosphotransferase | D-Glucose + dATP -> H+ + D-glucose-6-phosphate + dADP | cytosol | 2.7.1.1, 2.7.1.2 | NZ_CP007443_1_1024 | -
ATP:D-fructose 6-phosphotransferase | ATP + D-Fructose -> H+ + ADP + D-fructose-6-phosphate | cytosol | 2.7.1.1, 2.7.1.2 | NZ_CP007443_1_1024 | -
ITP:D-fructose 6-phosphotransferase | D-Fructose + ITP -> H+ + IDP + D-fructose-6-phosphate | cytosol | 2.7.1.1, 2.7.1.2 | NZ_CP007443_1_1024 | -
dATP:D-fructose 6-phosphotransferase | D-Fructose + dATP -> H+ + D-fructose-6-phosphate + dADP | cytosol | 2.7.1.1, 2.7.1.2 | NZ_CP007443_1_1024 | -
ATP:D-fructose 6-phosphotransferase | ATP + D-Fructose -> H+ + ADP + 6-O-phosphonato-beta-D-fructofuranose | cytosol | 2.7.1.1, 2.7.1.2 | NZ_CP007443_1_1024 | -
alpha-D-Glucose 6-phosphate ketol-isomerase | 6-O-phosphonato-alpha-D-glucopyranose <-> 6-O-phosphonato-beta-D-fructofuranose | cytosol | 5.3.1.9 | NZ_CP007443_1_242 | -
ITP:D-fructose 6-phosphotransferase | D-Fructose + ITP -> H+ + IDP + 6-O-phosphonato-beta-D-fructofuranose | cytosol | 2.7.1.1, 2.7.1.2 | NZ_CP007443_1_1024 | -
dATP:D-fructose 6-phosphotransferase | D-Fructose + dATP -> H+ + dADP + 6-O-phosphonato-beta-D-fructofuranose | cytosol | 2.7.1.1, 2.7.1.2 | NZ_CP007443_1_1024 | -
ATP:D-mannose 6-phosphotransferase | ATP + D-Mannose -> H+ + ADP + D-mannose-6-phosphate | cytosol | 2.7.1.1, 2.7.1.2 | NZ_CP007443_1_1024 | -
ITP:D-mannose 6-phosphotransferase | ITP + D-Mannose -> H+ + IDP + D-mannose-6-phosphate | cytosol | 2.7.1.1, 2.7.1.2 | NZ_CP007443_1_1024 | -
dATP:D-mannose 6-phosphotransferase | dATP + D-Mannose -> H+ + dADP + D-mannose-6-phosphate | cytosol | 2.7.1.1, 2.7.1.2 | NZ_CP007443_1_1024 | -
ATP:beta-D-glucose 6-phosphotransferase | beta-D-Glucose + ATP -> H+ + ADP + beta-D-Glucose 6-phosphate | cytosol | 2.7.1.1, 2.7.1.2 | NZ_CP007443_1_1024 | -
ATP:D-glucosamine 6-phosphotransferase | ATP + GLUM -> H+ + ADP + D-Glucosamine phosphate | cytosol | 2.7.1.1, 2.7.1.2 | NZ_CP007443_1_1024 | -
ITP:D-glucosamine 6-phosphotransferase | ITP + GLUM -> H+ + IDP + D-Glucosamine phosphate | cytosol | 2.7.1.1, 2.7.1.2 | NZ_CP007443_1_1024 | -
dATP:D-glucosamine 6-phosphotransferase | dATP + GLUM -> H+ + D-Glucosamine phosphate + dADP | cytosol | 2.7.1.1, 2.7.1.2 | NZ_CP007443_1_1024 | -
Raffinose fructohydrolase | H2O + Melitose -> D-Fructose + Melibiose | cytosol | 3.2.1.26, 3.2.1.48 | NZ_CP007443_1_1294 or NZ_CP007443_1_1414 | -
ATP:D-hexose 6-phosphotransferase | ATP + D-Hexose -> ADP + D-Hexose 6-phosphate | cytosol | 2.7.1.1, 2.7.1.2 | NZ_CP007443_1_1024 | -
ITP:D-hexose 6-phosphotransferase | ITP + D-Hexose -> IDP + D-Hexose 6-phosphate | cytosol | 2.7.1.1, 2.7.1.2 | NZ_CP007443_1_1024 | -
dATP:D-hexose 6-phosphotransferase | dATP + D-Hexose -> dADP + D-Hexose 6-phosphate | cytosol | 2.7.1.1, 2.7.1.2 | NZ_CP007443_1_1024 | -
ATP:D-hexose 6-phosphotransferase | ATP + Sorbitol -> H+ + ADP + Sorbitol 6-phosphate | cytosol | 2.7.1.1, 2.7.1.2 | NZ_CP007443_1_1024 | -
ITP:D-hexose 6-phosphotransferase | ITP + Sorbitol -> H+ + IDP + Sorbitol 6-phosphate | cytosol | 2.7.1.1, 2.7.1.2 | NZ_CP007443_1_1024 | -
dATP:D-hexose 6-phosphotransferase | Sorbitol + dATP -> H+ + dADP + Sorbitol 6-phosphate | cytosol | 2.7.1.1, 2.7.1.2 | NZ_CP007443_1_1024 | -
Stachyose fructohydrolase | H2O + Stachyose -> D-Fructose + Manninotriose | cytosol | 3.2.1.26, 3.2.1.48 | NZ_CP007443_1_1294 or NZ_CP007443_1_1414 | -
Sucrose 6-phosphate fructohydrolase | H2O + 6-Phosphosucrose -> D-glucose-6-phosphate + D-Fructose | cytosol | 3.2.1.26, 3.2.1.48 | NZ_CP007443_1_1294 or NZ_CP007443_1_1414 | -
ITP:D-glucose 6-phosphotransferase | beta-D-Glucose + ITP -> H+ + IDP + beta-D-Glucose 6-phosphate | cytosol | 2.7.1.1, 2.7.1.2 | NZ_CP007443_1_1024 | -
sucrose alpha-glucohydrolase | H2O + Sucrose -> ALPHA-D-GLUCOSE + FRUCTOSE | cytosol | 3.2.1.26, 3.2.1.48 | NZ_CP007443_1_1294 or NZ_CP007443_1_1414 | -
ITP:D-glucose 6-phosphotransferase | ITP + ALPHA-D-GLUCOSE -> H+ + IDP + 6-O-phosphonato-alpha-D-glucopyranose | cytosol | 2.7.1.1, 2.7.1.2 | NZ_CP007443_1_1024 | -
dATP:D-glucose 6-phosphotransferase | dATP + ALPHA-D-GLUCOSE -> H+ + dADP + 6-O-phosphonato-alpha-D-glucopyranose | cytosol | 2.7.1.1, 2.7.1.2 | NZ_CP007443_1_1024 | -
ATP:alpha-D-glucose 6-phosphotransferase | ATP + ALPHA-D-GLUCOSE -> H+ + ADP + 6-O-phosphonato-alpha-D-glucopyranose | cytosol | 2.7.1.1, 2.7.1.2 | NZ_CP007443_1_1024 | -
ATP:D-fructose 6-phosphotransferase | ATP + FRUCTOSE -> H+ + ADP + 6-O-phosphonato-beta-D-fructofuranose | cytosol | 2.7.1.1, 2.7.1.2 | NZ_CP007443_1_1024 | -
dATP:D-glucose 6-phosphotransferase | beta-D-Glucose + dATP -> H+ + dADP + beta-D-Glucose 6-phosphate | cytosol | 2.7.1.1, 2.7.1.2 | NZ_CP007443_1_1024 | -
ATP:D-mannose 6-phosphotransferase | ATP + ALPHA-D-MANNOSE -> H+ + ADP + D-mannose-6-phosphate | cytosol | 2.7.1.1, 2.7.1.2 | NZ_CP007443_1_1024 | -
ATP:D-mannose 6-phosphotransferase | ATP + beta-D-Mannose -> H+ + ADP + D-mannose-6-phosphate | cytosol | 2.7.1.1, 2.7.1.2 | NZ_CP007443_1_1024 | -
ITP:D-mannose 6-phosphotransferase | ITP + ALPHA-D-MANNOSE -> H+ + IDP + D-mannose-6-phosphate | cytosol | 2.7.1.1, 2.7.1.2 | NZ_CP007443_1_1024 | -
ITP:D-mannose 6-phosphotransferase | ITP + beta-D-Mannose -> H+ + IDP + D-mannose-6-phosphate | cytosol | 2.7.1.1, 2.7.1.2 | NZ_CP007443_1_1024 | -
dATP:D-mannose 6-phosphotransferase | dATP + ALPHA-D-MANNOSE -> H+ + dADP + D-mannose-6-phosphate | cytosol | 2.7.1.1, 2.7.1.2 | NZ_CP007443_1_1024 | -
dATP:D-mannose 6-phosphotransferase | dATP + beta-D-Mannose -> H+ + dADP + D-mannose-6-phosphate | cytosol | 2.7.1.1, 2.7.1.2 | NZ_CP007443_1_1024 | -
ATP:D-glucosamine 6-phosphotransferase | ATP + beta-D-Glucosamine -> H+ + ADP + D-Glucosamine phosphate | cytosol | 2.7.1.1, 2.7.1.2 | NZ_CP007443_1_1024 | -
ITP:D-glucosamine 6-phosphotransferase | ITP + beta-D-Glucosamine -> H+ + IDP + D-Glucosamine phosphate | cytosol | 2.7.1.1, 2.7.1.2 | NZ_CP007443_1_1024 | -
dATP:D-glucosamine 6-phosphotransferase | dATP + beta-D-Glucosamine -> H+ + D-Glucosamine phosphate + dADP | cytosol | 2.7.1.1, 2.7.1.2 | NZ_CP007443_1_1024 | -
R06102 | H2O + 6-Phosphosucrose -> 6-O-phosphonato-alpha-D-glucopyranose + FRUCTOSE | cytosol | 3.2.1.26, 3.2.1.48 | NZ_CP007443_1_1294 or NZ_CP007443_1_1414 | -